Phosphonate and phosphinate metabolism in Saccharopolyspora erythraea (strain NRRL 23338)
Subsystem of Path2Models BMID000000140957, a genome-scale metabolic model of Saccharopolyspora erythraea (strain NRRL 23338). It holds 10 reactions and 2 genes.
The model assigns no subsystems; reactions are grouped by the KEGG pathway of their KEGG reaction, so a group may be only a fragment of its pathway. Arrows are two-way because the pipeline did not curate directions.

- H(+) + NADH(2-) + phosphonoacetaldehyde ⇌ 2-hydroxyethylphosphonate + NAD(+) in the intracellular. 2-hydroxyethylphosphonate:NAD+ oxidoreductase (EC 1.1.1.309), no gene assigned.
- H(+) + formate + hydroxymethylphosphonate ⇌ 2-hydroxyethylphosphonate + dioxygen in the intracellular. R08864 (EC 1.13.11.72), no gene assigned.
- H(+) + phosphoenolpyruvate ⇌ 3-phosphonatopyruvate in the intracellular. phosphoenolpyruvate 2,3-phosphonomutase (EC 5.4.2.9), no gene assigned.
- H(+) + CO(2) + phosphonoacetaldehyde ⇌ 2 H(+) + 3-phosphonatopyruvate in the intracellular. 3-phosphonopyruvate carboxy-lyase (EC 4.1.1.82), no gene assigned.
- H2O + N-acetyl-phophinothricin tripeptide ⇌ acetate + phophinothricin tripeptide in the intracellular. N-acetylbialaphos amidohydrolase (EC 3.1.1.-), no gene assigned.
- 1-carboxylatovinyl carboxylatophosphonate(3-) ⇌ carboxyphosphinopyruvate in the intracellular. 1-carboxyvinyl carboxyphosphonate phosphorylmutase (EC 2.7.8.23), encoded by MetaCyc_GD36_200753_MONOMER or MetaCyc_GD36_204062_MONOMER.
- H(+) + carboxyphosphinopyruvate ⇌ CO(2) + 3-[hydroxy(oxido)phosphoranyl]pyruvate(2-) in the intracellular. carboxyphosphonopyruvate carboxy-lyase (EC 2.7.8.23), encoded by MetaCyc_GD36_200753_MONOMER or MetaCyc_GD36_204062_MONOMER.
- H2O + acetyl-CoA(4-) + 3-[hydroxy(oxido)phosphoranyl]pyruvate(2-) ⇌ H(+) + CoA + phosphinomethylmalate in the intracellular. acetyl-CoA:phosphinopyruvate C-acetyltransferase (thioester-hydrolysing, carboxymethyl forming), no gene assigned.
- H(+) + CoA + N-acetyl demethylphosphinothricin ⇌ acetyl-CoA(4-) + demethyl-phosphinothricin in the intracellular. acetyl-CoA:demethylphosphinothricin N-acetyltransferase (EC 2.3.1.-), no gene assigned.
- H(+) + diphosphate(3-) + CMP-5'-phosphonoformate ⇌ H(+) + phosphonatoformate + CTP(3-) in the intracellular. CTP:phosphonoformate cytidylyltransferase, no gene assigned.